Cardiolipin Biosynthesis CL(22:5(7Z,10Z,13Z,16Z,19Z)/18:4(6Z,9Z,12Z,15Z)/20:3(11Z,14Z,17Z)/14:0) (SMP0244938)

Organism: Homo sapiens
Category: Metabolite Pathway / Metabolic

Description:
Cardiolipin (CL) is an important component of the inner mitochondrial membrane where it constitutes about 20% of the total lipid composition. It is essential for the optimal function of numerous enzymes that are involved in mitochondrial energy metabolism (Wikipedia). Cardiolipin biosynthesis occurs mainly in the mitochondria, but there also exists an alternative synthesis route for CDP-diacylglycerol that takes place in the endoplasmic reticulum. This second route may supplement this pathway. All membrane-localized enzymes are coloured dark green in the image. First, dihydroxyacetone phosphate (or glycerone phosphate) from glycolysis is used by the cytosolic enzyme glycerol-3-phosphate dehydrogenase [NAD(+)] to synthesize sn-glycerol 3-phosphate. Second, the mitochondrial outer membrane enzyme glycerol-3-phosphate acyltransferase esterifies an acyl-group to the sn-1 position of sn-glycerol 3-phosphate to form 1-acyl-sn-glycerol 3-phosphate (lysophosphatidic acid or LPA). Third, the enzyme 1-acyl-sn-glycerol-3-phosphate acyltransferase converts LPA into phosphatidic acid (PA or 1,2-diacyl-sn-glycerol 3-phosphate) by esterifying an acyl-group to the sn-2 position of the glycerol backbone. PA is then transferred to the inner mitochondrial membrane to continue cardiolipin synthesis. Fourth, magnesium-dependent phosphatidate cytidylyltransferase catalyzes the conversion of PA into CDP-diacylglycerol. Fifth, CDP-diacylglycerol--glycerol-3-phosphate 3-phosphatidyltransferase synthesizes phosphatidylglycerophosphate (PGP). Sixth, phosphatidylglycerophosphatase and protein-tyrosine phosphatase dephosphorylates PGP to form phosphatidylglycerol (PG). Last, cardiolipin synthase catalyzes the synthesis of cardiolipin by transferring a phosphatidyl group from a second CDP-diacylglycerol to PG. It requires a divalent metal cation cofactor.

Reactions among these elements:
1. Dihydroxyacetone phosphate + NADH => Glycerol 3-phosphate + NAD; catalyst: Glycerol-3-phosphate dehydrogenase [NAD(+)], cytoplasmic (GPD1)
2. Clupanodonoyl-CoA + Glycerol 3-phosphate => Coenzyme A + LysoPA(22:5(7Z,10Z,13Z,16Z,19Z)/0:0); catalyst: Glycerol-3-phosphate acyltransferase (GPAM)

Proteins:
Glycerol-3-phosphate dehydrogenase [NAD(+)], cytoplasmic (GPD1, P21695); 1-Acyl-sn-glycerol-3-phosphate acyltransferase epsilon (AGPAT5, Q9NUQ2); Phosphatidate cytidylyltransferase 2 (CDS2, O95674); CDP-diacylglycerol--glycerol-3-phosphate 3-phosphatidyltransferase, mitochondrial (PGS1, Q32NB8); Phosphatidylglycerophosphatase and protein-tyrosine phosphatase 1 (PTPMT1, Q8WUK0); Cardiolipin synthase (CRLS1, Q9UJA2); Glycerol-3-phosphate acyltransferase

Genes in the diagram:
GPAM

Metabolites:
Clupanodonoyl-CoA; Coenzyme A; Cytidine monophosphate; Cytidine triphosphate; Dihydroxyacetone phosphate; Glycerol 3-phosphate; Hydrogen Ion; LysoPA(22:5(7Z,10Z,13Z,16Z,19Z)/0:0); NAD; NADH; PA(22:5(7Z,10Z,13Z,16Z,19Z)/18:4(6Z,9Z,12Z,15Z)); PG(16:0/16:0); Phosphate; Pyrophosphate; Stearidonoyl-CoA; Water

References:
PMID 16678169, PMID 21173190, PMID 22409430, PMID 18238778, PMID 24549054, PMID 7772607, PMID 14702039, PMID 17974005